One subsystem of Genome-scale metabolic model for hepatocytes, iHepatocytes2322 (RyanYip-Kat/scCompass), a genome-scale metabolic model of an organism or community that the file does not name: 28 reactions.

1. HMR_4681, EC 4.1.1.28
   phenylalanine → CO2 + phenethylamine  (cytosol)

2. HMR_4682, EC 1.4.3.4, 1.4.3.21
   H2O + O2 + phenethylamine → H2O2 + NH3 + phenylacetaldehyde  (cytosol)

3. HMR_4683, EC 1.2.1.5, 1.2.1.39
   H2O + NAD+ + phenylacetaldehyde → H+ + NADH + phenylacetate  (cytosol)

4. HMR_4686, EC 1.2.1.5
   H+ + NADPH + phenylacetate ⇌ H2O + NADP+ + phenylacetaldehyde  (cytosol)

5. HMR 4702, EC 4.1.1.-
   homogentisate + NADPH + O2 → CO2 + gentisate aldehyde + H+ + H2O + NADP+  (cytosol)

6. HMR_4703, EC 1.2.1.29
   gentisate aldehyde + H2O + NAD+ → 2,5-dihydroxybenzoate + H+ + NADH  (cytosol)

7. HMR_4704, EC 1.2.3.1
   gentisate aldehyde + H2O + O2 → 2,5-dihydroxybenzoate + H2O2  (cytosol)

8. HMR_7689, EC 2.8.2.1
   dopamine + PAPS → dopamine-3-O-sulfate + PAP  (cytosol)

9. HMR_7701, EC 1.11.1.-, 1.6.3.1
   H+ + NADPH + O2 → H2O2 + NADP+  (cytosol)

10. HMR_8094
   noradrenaline + PAPS → norepinephrine sulfate + PAP  (cytosol)

11. HMR_8529, EC 1.4.3.6, 1.4.3.21, 1.4.3.22
   H2O + methylamine + O2 → formaldehyde + H2O2 + NH3  (cytosol)

12. HMR_3935, EC 4.4.1.22
   formaldehyde + GSH ⇌ hydroxymethylglutathione  (cytosol)

13. HMR_8530, EC 1.1.1.1
   formaldehyde + GSH + NAD+ ⇌ formylglutathione + H+ + NADH  (cytosol)

14. HMR_8533, EC 1.14.18.1
   2 2-carboxy-2,3-dihydro-5,6-dihydroxyindole + O2 → 2 H2O + 2 L-dopachrome  (cytosol)

15. HMR_9733
   L-dopachrome → CO2 + 5,6-dihydroxyindole  (cytosol)

16. HMR_9734, EC 1.14.18.1
   O2 + 2 5,6-dihydroxyindole → 2 H2O + 2 indole-5,6-quinone  (cytosol)

17. HMR_8540
   5,6-dihydroxyindole-2-carboxylate + O2 + indole-5,6-quinone → H2O + eumelanin  (cytosol)

18. HMR_8534, EC 2.8.2.1
   PAPS + triiodothyronine → 3,5,3-triiodothyronine-4-sulfate + PAP  (cytosol)

19. HMR_8535, EC 2.8.2.1
   PAPS + tyramine → PAP + tyramine-O-sulfate  (cytosol)

20. HMR_8537, EC 1.14.16.2
   O2 + tetrahydrobiopterin + tyrosine → 4alpha-hydroxytetrahydrobiopterin + L-dopa  (cytosol)

21. HMR_8542, EC 1.14.18.1
   2 L-dopa + O2 → 2 H2O + 2 L-dopaquinone  (cytosol)

22. HMR_8541, EC 1.14.18.1
   O2 + 2 tyrosine → 2 L-dopa  (cytosol)

23. HMR_8630, EC 1.14.18.1
   2 4-coumarate + O2 → 2 caffeate  (cytosol)

24. HMR_4685, EC 1.2.1.5, 1.2.1.39
   H2O + NAD+ + phenylacetaldehyde → H+ + NADH + phenylacetate  (mitochondrion)

25. HMR_4687, EC 1.2.1.5
   H+ + NADPH + phenylacetate ⇌ H2O + NADP+ + phenylacetaldehyde  (mitochondrion)

26. HMR_6988, EC 1.11.1.8
   2 H+ + H2O2 + 2 iodide → 2 H2O + iodine  (cytosol)

27. HMR_8543, EC 1.11.1.8
   3-iodo-L-tyrosine + iodine → 3,5-diiodo-L-tyrosine + H+ + iodide  (cytosol)

28. HMR_8544, EC 1.11.1.8
   iodine + tyrosine → 3-iodo-L-tyrosine + H+ + iodide  (cytosol)

Subsystem: Tyrosine metabolism